AGORA2 Bacteroides vulgatus ERR2230091: Citric acid cycle
Organism: Bacteroides vulgatus ERR2230091
16 reactions and 14 genes.

reaction | equation | compartment | EC | gene rule | PMID
ACONTa: aconitase (half-reaction A, Citrate hydro-lyase) | Citrate <=> cis-Aconitate + H2O | cytosol | 4.2.1.3 | unknown gene and ERR2230091.contigs.RAST.CDS.945 | -
ACONTb: aconitase (half-reaction B, Isocitrate hydro-lyase) | cis-Aconitate + H2O <=> Isocitrate | cytosol | 4.2.1.3 | unknown gene and ERR2230091.contigs.RAST.CDS.945 | -
ICDHx: isocitrate dehydrogenase NAD | Isocitrate + NAD+ <=> 2-Oxoglutarate + CO2 + NADH | cytosol | 1.1.1.41 | - | -
ICDHyr: isocitrate dehydrogenase (NADP) | Isocitrate + NADP+ <=> 2-Oxoglutarate + CO2 + NADPH | cytosol | 1.1.1.42 | - | -
OOR2r: 2-oxoglutarate synthase (rev) | CO2 + Reduced ferredoxin + Succinyl-CoA <=> 2-Oxoglutarate + CoA + Oxidized ferredoxin + H+ | cytosol | 1.2.7.3 | (ERR2230091.contigs.RAST.CDS.3506 or ERR2230091.contigs.RAST.CDS.3566) or ERR2230091.contigs.RAST.CDS.3503 or (ERR2230091.contigs.RAST.CDS.3565 or ERR2230091.contigs.RAST.CDS.3504) or ERR2230091.contigs.RAST.CDS.3507 | -
OAASr: Oxaloacetate synthase, reversible | Citrate + CoA + H+ <=> Acetyl-CoA + H2O + Oxaloacetate | cytosol | 2.3.3.1, 2.3.3.3, 4.1.3.7 | ERR2230091.contigs.RAST.CDS.943 | -
MDH: Malate Dehydrogenase | L-malate + NAD+ <=> H+ + NADH + Oxaloacetate | cytosol | 1.1.1.299, 1.1.1.37 | ERR2230091.contigs.RAST.CDS.1177 or ERR2230091.contigs.RAST.CDS.1552 | -
PPCKr: phosphoenolpyruvate carboxykinase | ATP + Oxaloacetate <=> ADP + CO2 + Phosphoenolpyruvate | cytosol | 4.1.1.49 | ERR2230091.contigs.RAST.CDS.3563 | -
SUCD4: succinate dehyrdogenase | FADH2 + Ubiquinone-8 <=> FAD + Ubiquinol-8 | cytosol | 1.3.99.1 | ERR2230091.contigs.RAST.CDS.2807 and ERR2230091.contigs.RAST.CDS.2808 | -
FRD2: fumarate reductase | Fumarate + Menaquinol 8 => Menaquinone 8 + Succinate | cytosol | 1.3.99.1 | ERR2230091.contigs.RAST.CDS.2807 or (ERR2230091.contigs.RAST.CDS.2807 and ERR2230091.contigs.RAST.CDS.2808) | -
SUCD1: succinate dehydrogenase | FAD + Succinate <=> FADH2 + Fumarate | cytosol | 1.3.5.2 | ERR2230091.contigs.RAST.CDS.2808 and unknown gene and ERR2230091.contigs.RAST.CDS.2807 | -
FRD3: fumarate reductase | 2-Demethylmenaquinol 8 + Fumarate => 2-Demethylmenaquinone 8 + Succinate | cytosol | 1.3.99.1 | ERR2230091.contigs.RAST.CDS.2807 or (ERR2230091.contigs.RAST.CDS.2807 and ERR2230091.contigs.RAST.CDS.2808) | -
SUCDi: succinate dehydrogenase (irreversible) | Ubiquinone-8 + Succinate => Fumarate + Ubiquinol-8 | cytosol | 1.3.5.2 | ERR2230091.contigs.RAST.CDS.2807 or (ERR2230091.contigs.RAST.CDS.2808 and ERR2230091.contigs.RAST.CDS.2807) | -
FRD7: fumarate reductase | Fumarate + Ubiquinol-8 => Ubiquinone-8 + Succinate | cytosol | 1.3.99.1 | - | -
SUCOAS: succinyl-CoA synthetase (ADP-forming) | ATP + CoA + Succinate <=> ADP + phosphate + Succinyl-CoA | cytosol | 6.2.1.5 | - | -
FUM: Fumarase | Fumarate + H2O <=> L-malate | cytosol | 4.2.1.2 | ERR2230091.contigs.RAST.CDS.414 | -

Genes: ERR2230091.contigs.RAST.CDS.945, ERR2230091.contigs.RAST.CDS.2807, ERR2230091.contigs.RAST.CDS.2808, ERR2230091.contigs.RAST.CDS.414, ERR2230091.contigs.RAST.CDS.1177, ERR2230091.contigs.RAST.CDS.1552, ERR2230091.contigs.RAST.CDS.943, ERR2230091.contigs.RAST.CDS.3506, ERR2230091.contigs.RAST.CDS.3566, ERR2230091.contigs.RAST.CDS.3503, ERR2230091.contigs.RAST.CDS.3565, ERR2230091.contigs.RAST.CDS.3504, ERR2230091.contigs.RAST.CDS.3507, ERR2230091.contigs.RAST.CDS.3563